# Cardiolipin Biosynthesis CL(10:0/i-12:0/a-15:0/a-17:0) (SMP0180381, PW182073)

Organism: Homo sapiens
Category: Metabolic

## Reactions among these elements
1. Dihydroxyacetone phosphate + NADH => Glycerol 3-phosphate + NAD; enzyme: Glycerol-3-phosphate dehydrogenase [NAD(+)], cytoplasmic (GPD1)
2. Decanoyl-CoA + Glycerol 3-phosphate => Coenzyme A + LysoPA(10:0/0:0); enzyme: Glycerol-3-phosphate acyltransferase (GPAM), glycerol-3-phosphate acyltransferase
3. LysoPA(10:0/0:0) + Isododecanoyl-CoA => Coenzyme A + PA(10:0/i-12:0); enzyme: 1-Acyl-sn-glycerol-3-phosphate acyltransferase epsilon

## Proteins
Glycerol-3-phosphate dehydrogenase [NAD(+)], cytoplasmic (GPD1, P21695); 1-Acyl-sn-glycerol-3-phosphate acyltransferase epsilon (AGPAT5, Q9NUQ2); Phosphatidate cytidylyltransferase 2 (CDS2, O95674); CDP-diacylglycerol--glycerol-3-phosphate 3-phosphatidyltransferase, mitochondrial (PGS1, Q32NB8); Phosphatidylglycerophosphatase and protein-tyrosine phosphatase 1 (PTPMT1, Q8WUK0); Cardiolipin synthase (CRLS1, Q9UJA2); Glycerol-3-phosphate acyltransferase

## Genes in the diagram
GPAM

## Metabolites
CDP-DG(a-15:0/a-17:0); Coenzyme A; Cytidine monophosphate; Cytidine triphosphate; Decanoyl-CoA; Dihydroxyacetone phosphate; Glycerol 3-phosphate; Hydrogen Ion; Isododecanoyl-CoA; LysoPA(10:0/0:0); NAD; NADH; PA(10:0/i-12:0); PG(16:0/16:0); Phosphate; Pyrophosphate; Water

## Description
Cardiolipin (CL) is an important component of the inner mitochondrial membrane where it constitutes about 20% of the total lipid composition. It is essential for the optimal function of numerous enzymes that are involved in mitochondrial energy metabolism (Wikipedia). Cardiolipin biosynthesis occurs mainly in the mitochondria, but there also exists an alternative synthesis route for CDP-diacylglycerol that takes place in the endoplasmic reticulum. This second route may supplement this pathway. All membrane-localized enzymes are coloured dark green in the image. First, dihydroxyacetone phosphate (or glycerone phosphate) from glycolysis is used by the cytosolic enzyme glycerol-3-phosphate dehydrogenase [NAD(+)] to synthesize sn-glycerol 3-phosphate. Second, the mitochondrial outer membrane enzyme glycerol-3-phosphate acyltransferase esterifies an acyl-group to the sn-1 position of sn-glycerol 3-phosphate to form 1-acyl-sn-glycerol 3-phosphate (lysophosphatidic acid or LPA). Third, the enzyme 1-acyl-sn-glycerol-3-phosphate acyltransferase converts LPA into phosphatidic acid (PA or 1,2-diacyl-sn-glycerol 3-phosphate) by esterifying an acyl-group to the sn-2 position of the glycerol backbone. PA is then transferred to the inner mitochondrial membrane to continue cardiolipin synthesis. Fourth, magnesium-dependent phosphatidate cytidylyltransferase catalyzes the conversion of PA into CDP-diacylglycerol. Fifth, CDP-diacylglycerol--glycerol-3-phosphate 3-phosphatidyltransferase synthesizes phosphatidylglycerophosphate (PGP). Sixth, phosphatidylglycerophosphatase and protein-tyrosine phosphatase dephosphorylates PGP to form phosphatidylglycerol (PG). Last, cardiolipin synthase catalyzes the synthesis of cardiolipin by transferring a phosphatidyl group from a second CDP-diacylglycerol to PG. It requires a divalent metal cation cofactor.

## References
PMID 16678169, PMID 21173190, PMID 22409430, PMID 16460752, PMID 24549054, PMID 7772607, PMID 14702039, PMID 17974005